Path2Models BMID000000142326: Aminobenzoate degradation
Organism: Natronococcus occultus SP4
7 reactions and 11 genes.
The model assigns no subsystems; reactions are grouped by the KEGG pathway of their KEGG reaction, so a group may be only a fragment of its pathway. Arrows are two-way because the pipeline did not curate directions.

reaction | equation | compartment | EC | gene rule | PMID
4-Nitrophenyl phosphate phosphohydrolase | H2O + 4-nitrophenyl phosphate <=> H(+) + 4-nitrophenolate + phosphate | intracellular | 3.1.3.1, 3.1.3.2, 3.1.3.41 | NATOC_RS19115 [Natoc_3998] | -
Anthranilate:CoA ligase (AMP-forming) | diphosphate(3-) + anthraniloyl-CoA(4-) + AMP <=> CoA + anthranilate + ATP | intracellular | 6.2.1.32 | NATOC_RS03570 [Natoc_0740] | -
Benzoyl phosphate phosphohydrolase | H2O + Benzoyl phosphate <=> 2 H(+) + benzoate + phosphate | intracellular | 3.6.1.7 | NATOC_RS06500 [Natoc_1362] | -
Acylamide aminohydrolase | H2O + benzamide <=> NH4(+) + benzoate | intracellular | 3.5.1.13, 3.5.1.4, 3.5.5.1 | NATOC_RS01465 [Natoc_0309] or NATOC_RS03645 [Natoc_0755] or NATOC_RS05800 [Natoc_1216] or NATOC_RS09625 [Natoc_2013] | -
benzoylformate carboxy-lyase (benzaldehyde-forming) | H(+) + phenylglyoxylate <=> CO(2) + benzaldehyde | intracellular | 4.1.1.7 | NATOC_RS17450 [Natoc_3652] | -
4-Hydroxybenzoylformate carboxy-lyase | H(+) + 4-hydroxyphenylglyoxylate <=> CO(2) + 4-hydroxybenzaldehyde | intracellular | 4.1.1.7 | NATOC_RS17450 [Natoc_3652] | -
(S)-3-Hydroxybutanoyl-CoA hydro-lyase | H2O + crotonoyl-CoA(4-) <=> (S)-3-hydroxybutanoyl-CoA(4-) | intracellular | 4.2.1.-, 4.2.1.116, 4.2.1.17, 4.2.1.55 | NATOC_RS03635 [Natoc_0753] or NATOC_RS06200 [Natoc_1302] or NATOC_RS13245 [Natoc_2759] | -